Glycine, serine, alanine, and threonine metabolism in Salmonella enterica subsp enterica serovar Heidelberg str CFSAN00328
Subsystem of AGORA2 Salmonella enterica subsp enterica serovar Heidelberg str CFSAN00328, a genome-scale metabolic model of Salmonella enterica subsp enterica serovar Heidelberg str CFSAN00328, version 2.01. It holds 18 reactions and 24 genes.

reaction | equation | compartment | EC | gene rule | PMID
ASPKi: aspartate kinase, irreversible | L-aspartate + ATP → 4-Phospho-L-aspartate + ADP | cytosol | - | 1182170.3.117.peg or 1182170.3.1206.peg or 1182170.3.1635.peg | -
ASAD: aspartate-semialdehyde dehydrogenase | L-Aspartate 4-semialdehyde + NADP+ + phosphate ⇌ 4-Phospho-L-aspartate + H+ + NADPH | cytosol | 1.2.1.11 | 1182170.3.3453_2.peg or 1182170.3.3999_2.peg | -
CHOLSH: Choline sulfate sulfohydrolase | Choline sulfate + H2O → Choline + H+ + sulfate | cytosol | 3.1.6.6 | CFSAN00328_RS31285 | -
HSDx: homoserine dehydrogenase (NADH) | L-homoserine + NAD+ ⇌ L-Aspartate 4-semialdehyde + H+ + NADH | cytosol | 1.1.1.3 | 1182170.3.1206_1.peg or 1182170.3.1635_1.peg | -
HSDy: homoserine dehydrogenase (NADPH) | L-homoserine + NADP+ ⇌ L-Aspartate 4-semialdehyde + H+ + NADPH | cytosol | 1.1.1.3 | 1182170.3.1206.peg or 1182170.3.1635.peg | -
HSK: homoserine kinase | ATP + L-homoserine → ADP + H+ + O-phosphonato-L-homoserine(2-) | cytosol | 2.7.1.39 | 1182170.3.1634_6.peg | -
THRS: Threonine Synthase | H2O + O-phosphonato-L-homoserine(2-) → phosphate + L-threonine | cytosol | 4.2.3.1 | 1182170.3.1633.peg | -
THRAi: Threonine aldolase | L-threonine → Acetaldehyde + Glycine | cytosol | - | 1182170.3.2611.peg | -
GCCa: glycine-cleavage complex | Glycine + H+ + Lipoylprotein → S-Aminomethyldihydrolipoylprotein + CO2 | cytosol | 1.4.4.2 | CFSAN00328_RS28730 | -
GCCb: glycine cleavage complex | S-Aminomethyldihydrolipoylprotein + 5,6,7,8-Tetrahydrofolate → Dihydrolipolprotein + 5,10-Methylenetetrahydrofolate + Ammonium | cytosol | 2.1.2.10 | CFSAN00328_RS28740 and CFSAN00328_RS28735 | -
GCCc: glycine-cleavage complex | Dihydrolipolprotein + NAD+ → H+ + Lipoylprotein + NADH | cytosol | 1.8.1.4 | (CFSAN00328_RS28730 and CFSAN00328_RS28735) or (unknown gene and CFSAN00328_RS28735 and unknown gene) | -
GHMT2r: Glycine Hydroxymethyltransferase, Reversible | L-serine + 5,6,7,8-Tetrahydrofolate ⇌ Glycine + H2O + 5,10-Methylenetetrahydrofolate | cytosol | 2.1.2.1 | 1182170.3.1928.peg | -
GLYATi: glycine C-acetyltransferase irreversible | Acetyl-CoA + Glycine → L-2-amino-3-oxobutanoic acid + CoA | cytosol | - | 1182170.3.470_4.peg | -
THRD: L-threonine dehydrogenase | NAD+ + L-threonine → L-2-amino-3-oxobutanoic acid + H+ + NADH | cytosol | 1.1.1.103 | 1182170.3.469.peg | -
THRD_L: L-Threonine Deaminase | L-threonine → 2-Oxobutanoate + Ammonium | cytosol | 4.3.1.19 | 1182170.3.302_2.peg or 1182170.3.3276_3.peg | -
PSERT: Phosphoserine Transaminase | 3-phosphonatooxypyruvate(3-) + L-glutamate → 2-Oxoglutarate + O-Phospho-L-serine | cytosol | 2.6.1.52 | 1182170.3.3660_2.peg | -
PSP_L: Phosphoserine Phosphatase (L-Serine) | H2O + O-Phospho-L-serine → phosphate + L-serine | cytosol | 3.1.3.3 | 1182170.3.1659_4.peg or 1182170.3.1660_4.peg or 1182170.3.3510_4.peg | -
SERD_D: d_Serine deaminase | D-serine → Ammonium + Pyruvate | cytosol | 4.3.1.18 | CFSAN00328_RS26795 | -